Pathway: Biotin metabolism - Gordonia sp. JH63
KEGG pathway goj00780
Organism: Gordonia sp. JH63 (Prokaryotes > Bacteria > Actinomycetota > Gordonia)
Genes are placed on KEGG's reference pathway by orthology. The organism may not use every step.
Class: Metabolism > Metabolism of cofactors and vitamins

Biotin biosynthesis, pimeloyl-ACP/CoA => biotin (module M00123, complete in this genome)
1. Pimeloyl-[acyl-carrier protein] => 8-Amino-7-oxononanoate. Pimeloyl-[acyl-carrier protein] + L-Alanine <=> 8-Amino-7-oxononanoate + Acyl-carrier protein + CO2 (R10124, EC 2.3.1.47). Catalysed by 8-amino-7-oxononanoate synthase: GR168_14280.
2. New starting compound: Pimeloyl-CoA => 8-Amino-7-oxononanoate. Pimeloyl-CoA + L-Alanine <=> 8-Amino-7-oxononanoate + CoA + CO2 (R03210, EC 2.3.1.47). Catalysed by 8-amino-7-oxononanoate synthase: GR168_14280.
3. 8-Amino-7-oxononanoate => 7,8-Diaminononanoate. S-Adenosyl-L-methionine + 8-Amino-7-oxononanoate <=> S-Adenosyl-4-methylthio-2-oxobutanoate + 7,8-Diaminononanoate (R03231, EC 2.6.1.62). Catalysed by adenosylmethionine---8-amino-7-oxononanoate aminotransferase: GR168_14285.
4. 7,8-Diaminononanoate => Dethiobiotin. ATP + 7,8-Diaminononanoate + CO2 <=> ADP + Orthophosphate + Dethiobiotin (R03182, EC 6.3.3.3). Catalysed by dethiobiotin synthetase: bioD (GR168_14275).
5. Dethiobiotin => Biotin. Dethiobiotin + Sulfur donor + 2 S-Adenosyl-L-methionine + 2 e- + 2 H+ <=> Biotin + 2 L-Methionine + 2 5'-Deoxyadenosine (R01078, EC 2.8.1.6). Catalysed by biotin synthase: bioB (GR168_14270).

Further reactions
  Malonyl-[acp] methyl ester => 3-Ketoglutaryl-[acp] methyl ester. Malonyl-[acp] methyl ester + Malonyl-[acyl-carrier protein] <=> 3-Ketoglutaryl-[acp] methyl ester + CO2 + Acyl-carrier protein (R10115, EC 2.3.1.179). Catalysed by 3-oxoacyl-[acyl-carrier-protein] synthase II: GR168_12355.
  3-Ketoglutaryl-[acp] methyl ester => 3-Hydroxyglutaryl-[acp] methyl ester. 3-Ketoglutaryl-[acp] methyl ester + NADPH + H+ <=> 3-Hydroxyglutaryl-[acp] methyl ester + NADP+ (R10116, EC 1.1.1.100). Catalysed by 3-oxoacyl-[acyl-carrier protein] reductase: fabG (GR168_07030), GR168_07145, GR168_08480, GR168_18085, GR168_20840.
  Glutaryl-[acp] methyl ester => 3-Ketopimeloyl-[acp] methyl ester. Glutaryl-[acp] methyl ester + Malonyl-[acyl-carrier protein] <=> 3-Ketopimeloyl-[acp] methyl ester + CO2 + Acyl-carrier protein (R10119, EC 2.3.1.179). Catalysed by 3-oxoacyl-[acyl-carrier-protein] synthase II: GR168_12355.
  3-Ketopimeloyl-[acp] methyl ester => 3-Hydroxypimeloyl-[acp] methyl ester. 3-Ketopimeloyl-[acp] methyl ester + NADPH + H+ <=> 3-Hydroxypimeloyl-[acp] methyl ester + NADP+ (R10120, EC 1.1.1.100). Catalysed by 3-oxoacyl-[acyl-carrier protein] reductase: fabG, GR168_07145, GR168_08480, GR168_18085, GR168_20840.
  8-Amino-7-(carboxyamino)nonanoate => Dethiobiotin. 8-Amino-7-(carboxyamino)nonanoate + ATP <=> Dethiobiotin + ADP + Orthophosphate (R12934, EC 6.3.3.3). Catalysed by dethiobiotin synthetase: bioD.
  Biotin => Biotinyl-5'-AMP. ATP + Biotin <=> Diphosphate + Biotinyl-5'-AMP (R01074, EC 6.3.4.15). Catalysed by BirA family transcriptional regulator, biotin operon repressor / biotin---[acetyl-CoA-carboxylase] ligase: GR168_08645.
  Biotinyl-5'-AMP => Holo-[carboxylase]. Biotinyl-5'-AMP + Apo-[carboxylase] <=> AMP + Holo-[carboxylase] (R05145, EC 6.3.4.15). Catalysed by BirA family transcriptional regulator, biotin operon repressor / biotin---[acetyl-CoA-carboxylase] ligase: GR168_08645.

Modules complete in this genome
  Biotin biosynthesis, pimeloyl-ACP/CoA => biotin (M00123)
